Pathway: Quorum sensing - Calothrix sp. PCC 7507
KEGG pathway calo02024
Organism: Calothrix sp. PCC 7507 (Prokaryotes > Bacteria > Cyanobacteriota > Calothrix)
Projected from a reference pathway through KEGG orthologs, so not all of it need apply to this organism.
Class: Cellular Processes > Cellular community - prokaryotes

Quorum sensing (QS) is a regulatory system that allows bacteria to share information about cell density and adjust gene expression accordingly. All QS bacteria produce and release chemical signal molecules called autoinducers (AIs) that increase in concentration as a function of cell density. The most commonly studied AIs belong to one of the following three categories: acylated homoserine lactones, also referred to as AI-1, used by Gram-negative bacteria; peptide signals, used by Gram-positive bacteria; and AI-2, used by both Gram-negative and Gram-positive bacteria. QS can be divided into at least 4 steps: production of AIs by the bacterial cell; release of AIs, either actively or passively, into the surrounding environment; recognition of AIs by specific receptors; and leading to changes in gene regulation once they exceed a threshold concentration. The processes controlled by QS include virulence, competence, conjugation, antibiotic production, motility, sporulation, and biofilm formation.

Genes
Cal7507_5990: hypothetical protein [K03666]
Cal7507_1710: anthranilate synthase component I [K01657; EC 4.1.3.27]
Cal7507_5929: aminodeoxychorismate synthase, glutamine amidotransferase subunit [K01658; EC 4.1.3.27]
Cal7507_5141: 3-deoxy-D-arabinoheptulosonate-7-phosphate synthase [K01626; EC 2.5.1.54]
Cal7507_1921: extracellular solute-binding protein family 1 [K02055]
Cal7507_2002: amino acid/amide ABC transporter substrate-binding protein, HAAT family [K01999]
Cal7507_5418: amino acid/amide ABC transporter substrate-binding protein, HAAT family [K01999]
Cal7507_2003: amino acid/amide ABC transporter membrane protein 1, HAAT family [K01997]
Cal7507_2005: amino acid/amide ABC transporter membrane protein 2, HAAT family [K01998]
Cal7507_2006: amino acid/amide ABC transporter ATP-binding protein 1, HAAT family [K01995]
Cal7507_2008: amino acid/amide ABC transporter ATP-binding protein 2, HAAT family [K01996]
Cal7507_4619: Long-chain-fatty-acid--CoA ligase [K01897; EC 6.2.1.3]
Cal7507_2045: transcriptional regulator, Crp/Fnr family [K10914]
Cal7507_3150: putative transcriptional regulator, Crp/Fnr family [K10914]
Cal7507_4567: putative transcriptional regulator, Crp/Fnr family [K10914]
Cal7507_0874: diaminohydroxyphosphoribosylaminopyrimidine deaminase [K11752; EC 3.5.4.26, 1.1.1.193]
Cal7507_3668: protein of unknown function DUF606 [K09936]
Cal7507_0823: ABC-type transporter, periplasmic subunit [K02035]
Cal7507_1909: ABC-type transporter, periplasmic subunit [K02035]
Cal7507_1910: ABC-type transporter, integral membrane subunit [K02033]
Cal7507_4806: ABC-type transporter, integral membrane subunit [K02033]
Cal7507_5329: ABC-type transporter, integral membrane subunit [K02034]
Cal7507_5730: ABC-type transporter, integral membrane subunit [K02034]
Cal7507_1969: Nickel-transporting ATPase [K02031, K02032]
Cal7507_2290: ABC transporter related protein [K02031, K02032]
Cal7507_3348: membrane protein insertase, YidC/Oxa1 family [K03217]
Cal7507_5381: Thermitase [K14645; EC 3.4.21.-]
Cal7507_1887: protein translocase subunit secE/sec61 gamma [K03073]
Cal7507_3481: preprotein translocase, SecG subunit [K03075]
Cal7507_3503: protein translocase subunit secY/sec61 alpha [K03076]
Cal7507_2724: protein translocase subunit secA [K03070; EC 7.4.2.8]
Cal7507_2404: signal recognition particle-docking protein FtsY [K03110]
Cal7507_1640: signal recognition particle subunit FFH/SRP54 (srp54) [K03106; EC 3.6.5.4]

Compounds on the reference map, across all species
Oxygen; Orthophosphate; Sulfate; Succinate semialdehyde; 4-Aminobutanoate; L-Noradrenaline; L-Adrenaline; L-Fucose; N-Butyryl-L-homoserine lactone; N-(3-Oxooctanoyl)homoserine lactone; N-Heptanoylhomoserine lactone; N-(3-Hydroxy-7-cis-tetradecenoyl)homoserine lactone; 2-Heptyl-3-hydroxy-quinolone; AI-2; 3',5'-Cyclic diGMP; CAI-1; N-Acyl-L-homoserine lactone; cis-11-Methyl-2-dodecenoic acid; 2-Heptyl-4(1H)-quinolone; N-(4-Coumaroyl)-L-homoserine lactone; (4S)-4-Hydroxy-5-phosphooxypentane-2,3-dione; N-(3-Hydroxybutanoyl)-L-homoserine lactone; N-Hexanoyl-L-homoserine lactone; N-(3-Oxohexanoyl)-L-homoserine lactone; N-Octanoyl-L-homoserine lactone; N-3-Hydroxyoctanoyl-L-homoserine lactone; N-3-Oxo-dodecanoyl-L-homoserine lactone; cis-2-Dodecenoic acid; AIP-1; CSP; CSP; Blp; SHP2; SHP3; cCF10; iCF10; cAD1; iAD1; ComX pheromone; PhrA pentapeptide; PhrC pentapeptide; PhrE pentapeptide; PhrF pentapeptide; PhrG pentapeptide; PhrH pentapeptide; PhrK pentapeptide; NprX peptide; PapR peptide; AIP-2; AIP-3; AIP-4; AgrD peptide; AgrD1 peptide; GBAP; R-THMF
